A KEGG organism pathway
Organism: Aquimarina sp. ERC-38 (Prokaryotes > Bacteria > Bacteroidota > Aquimarina)
The steps and any description are KEGG's general ones. This genome's genes are matched to them by orthology.

Reaction sequence 1
(1) Propanoyl-CoA => (S)-Methylmalonyl-CoA. ATP + Propanoyl-CoA + HCO3- <=> ADP + Orthophosphate + (S)-Methylmalonyl-CoA (R01859, EC 6.4.1.3). Catalysed by propionyl-CoA carboxylase beta subunit: NBT05_13325.
(2) (S)-Methylmalonyl-CoA <=> (R)-Methylmalonyl-CoA. (R)-Methylmalonyl-CoA <=> (S)-Methylmalonyl-CoA (R02765, EC 5.1.99.1). Catalysed by methylmalonyl-CoA/ethylmalonyl-CoA epimerase: mce (NBT05_02280).
(3) (R)-Methylmalonyl-CoA <=> Succinyl-CoA (R00833, EC 5.4.99.2). Catalysed by methylmalonyl-CoA mutase: scpA (NBT05_10850), NBT05_15775.

Further reactions
- L-Leucine <=> 4-Methyl-2-oxopentanoate. L-Leucine + 2-Oxoglutarate <=> 4-Methyl-2-oxopentanoate + L-Glutamate (R01090, EC 2.6.1.42). Catalysed by branched-chain amino acid aminotransferase: NBT05_00165, NBT05_14655.
- 4-Methyl-2-oxopentanoate + Thiamin diphosphate => 3-Methyl-1-hydroxybutyl-ThPP. 4-Methyl-2-oxopentanoate + Thiamin diphosphate <=> 3-Methyl-1-hydroxybutyl-ThPP + CO2 (R07601, EC 1.2.4.4). Catalysed by 2-oxoisovalerate dehydrogenase E1 component: NBT05_15005.
- 3-Methyl-1-hydroxybutyl-ThPP + Enzyme N6-(lipoyl)lysine <=> [Dihydrolipoyllysine-residue (2-methylpropanoyl)transferase] S-(3-methylbutanoyl)dihydrolipoyllysine + Thiamin diphosphate (R07602, EC 1.2.4.4). Catalysed by 2-oxoisovalerate dehydrogenase E1 component: NBT05_15005.
- Enzyme N6-(dihydrolipoyl)lysine => Enzyme N6-(lipoyl)lysine. Enzyme N6-(dihydrolipoyl)lysine + NAD+ <=> Enzyme N6-(lipoyl)lysine + NADH + H+ (R07618, EC 1.8.1.4). Catalysed by dihydrolipoyl dehydrogenase: lpdA (NBT05_13620), lpdA (NBT05_13775).
- 3-Methylcrotonyl-CoA => 3-Methylglutaconyl-CoA. ATP + 3-Methylcrotonyl-CoA + HCO3- <=> ADP + Orthophosphate + 3-Methylglutaconyl-CoA (R04138, EC 6.4.1.4). Catalysed by 3-methylcrotonyl-CoA carboxylase beta subunit: NBT05_14230.
- (S)-3-Hydroxy-3-methylglutaryl-CoA => Acetoacetate. (S)-3-Hydroxy-3-methylglutaryl-CoA <=> Acetyl-CoA + Acetoacetate (R01360, EC 4.1.3.4). Catalysed by hydroxymethylglutaryl-CoA lyase: NBT05_15955.
- L-Leucine <=> 4-Methyl-2-oxopentanoate. L-Leucine + H2O + NAD+ <=> 4-Methyl-2-oxopentanoate + Ammonia + NADH + H+ (R01088, EC 1.4.1.9). Catalysed by leucine dehydrogenase: NBT05_16005.
- 3-Methyl-2-oxobutanoic acid + Thiamin diphosphate => 2-Methyl-1-hydroxypropyl-ThPP. 3-Methyl-2-oxobutanoic acid + Thiamin diphosphate <=> 2-Methyl-1-hydroxypropyl-ThPP + CO2 (R07599, EC 1.2.4.4). Catalysed by 2-oxoisovalerate dehydrogenase E1 component: NBT05_15005.
- 2-Methyl-1-hydroxypropyl-ThPP + Enzyme N6-(lipoyl)lysine <=> [Dihydrolipoyllysine-residue (2-methylpropanoyl)transferase] S-(2-methylpropanoyl)dihydrolipoyllysine + Thiamin diphosphate (R07600, EC 1.2.4.4). Catalysed by 2-oxoisovalerate dehydrogenase E1 component: NBT05_15005.
- (S)-3-Methyl-2-oxopentanoic acid + Thiamin diphosphate => 2-Methyl-1-hydroxybutyl-ThPP. (S)-3-Methyl-2-oxopentanoic acid + Thiamin diphosphate <=> 2-Methyl-1-hydroxybutyl-ThPP + CO2 (R07603, EC 1.2.4.4). Catalysed by 2-oxoisovalerate dehydrogenase E1 component: NBT05_15005.
- Enzyme N6-(lipoyl)lysine + 2-Methyl-1-hydroxybutyl-ThPP => [Dihydrolipoyllysine-residue (2-methylpropanoyl)transferase] S-(2-methylbutanoyl)dihydrolipoyllysine + Thiamin diphosphate. 2-Methyl-1-hydroxybutyl-ThPP + Enzyme N6-(lipoyl)lysine <=> [Dihydrolipoyllysine-residue (2-methylpropanoyl)transferase] S-(2-methylbutanoyl)dihydrolipoyllysine + Thiamin diphosphate (R07604, EC 1.2.4.4). Catalysed by 2-oxoisovalerate dehydrogenase E1 component: NBT05_15005.
- 2-Methylbut-2-enoyl-CoA => (2S,3S)-3-Hydroxy-2-methylbutanoyl-CoA. (2S,3S)-3-Hydroxy-2-methylbutanoyl-CoA <=> 2-Methylbut-2-enoyl-CoA + H2O (R04204, EC 4.2.1.17). Catalysed by enoyl-CoA hydratase: NBT05_00075.
- 2-Methylacetoacetyl-CoA => Propanoyl-CoA + Acetyl-CoA. Propanoyl-CoA + Acetyl-CoA <=> CoA + 2-Methylacetoacetyl-CoA (R00927, EC 2.3.1.16). Catalysed by acetyl-CoA acyltransferase: NBT05_16310.
- Acetyl-CoA <=> Acetoacetyl-CoA. 2 Acetyl-CoA <=> CoA + Acetoacetyl-CoA (R00238, EC 2.3.1.16, 2.3.1.9). Catalysed by acetyl-CoA C-acetyltransferase: NBT05_14805; acetyl-CoA acyltransferase: NBT05_16310.
- 2-Methylprop-2-enoyl-CoA => (S)-3-Hydroxyisobutyryl-CoA. 2-Methylprop-2-enoyl-CoA + H2O <=> (S)-3-Hydroxyisobutyryl-CoA (R04224, EC 4.2.1.17). Catalysed by enoyl-CoA hydratase: NBT05_00075.
- 3-Methylcrotonyl-CoA <=> 3-Hydroxyisovaleryl-CoA. 3-Hydroxyisovaleryl-CoA <=> 3-Methylcrotonyl-CoA + H2O (R04137, EC 4.2.1.17). Catalysed by enoyl-CoA hydratase: NBT05_00075.
- Acetoacetate <=> Acetoacetyl-CoA. Succinyl-CoA + Acetoacetate <=> Succinate + Acetoacetyl-CoA (R00410, EC 2.8.3.5). Catalysed by 3-oxoacid CoA-transferase subunit A: NBT05_06100; 3-oxoacid CoA-transferase subunit B: NBT05_06110.
- L-Valine <=> 3-Methyl-2-oxobutanoic acid. L-Valine + 2-Oxoglutarate <=> 3-Methyl-2-oxobutanoic acid + L-Glutamate (R01214, EC 2.6.1.42). Catalysed by branched-chain amino acid aminotransferase: NBT05_00165, NBT05_14655.
- L-Valine <=> 3-Methyl-2-oxobutanoic acid. L-Valine + H2O + NAD+ <=> 3-Methyl-2-oxobutanoic acid + Ammonia + NADH + H+ (R01434, EC 1.4.1.9). Catalysed by leucine dehydrogenase: NBT05_16005.
- L-Isoleucine <=> (S)-3-Methyl-2-oxopentanoic acid. L-Isoleucine + 2-Oxoglutarate <=> (S)-3-Methyl-2-oxopentanoic acid + L-Glutamate (R02199, EC 2.6.1.42). Catalysed by branched-chain amino acid aminotransferase: NBT05_00165, NBT05_14655.

The pathway described above: Valine, leucine and isoleucine degradation - Aquimarina sp. ERC-38
KEGG pathway aqe00280
Class: Metabolism > Amino acid metabolism
